One subsystem of SRR9222002.asm1 (Gibbons-Lab/2021_microbiome_course_data), a genome-scale metabolic model of an organism or community that the file does not name: 6 reactions and 1 gene.
The model file names no subsystems; reactions are grouped by the subsystem or pathway that their identifiers have in BiGG, VMH, KEGG or MetaCyc, so a group may be only a fragment of its pathway.

1. Dehydroshikimate dehydratase, EC 4.2.1.118
   3-Dehydroshikimate -> 3,4-Dihydroxybenzoate + H2O  (cytosol)
   Genes: k141_60_108

2. Protocatechuate 3 4 dioxygenase, EC 1.13.11.3
   3,4-Dihydroxybenzoate + O2 -> Cis,cis-Butadiene-1,2,4-tricarboxylate + 2 H+  (cytosol)

3. 3 carboxy cis cis muconate cycloisomerase, EC 5.5.1.2
   Cis,cis-Butadiene-1,2,4-tricarboxylate + H+ -> 4-Carboxymuconolactone  (cytosol)

4. 4-CARBOXYMUCONOLACTONE-DECARBOXYLASE-RXN, EC 4.1.1.44
   4-Carboxymuconolactone + H+ -> 5-Oxo-4,5-dihydrofuran-2-acetate + CO2  (cytosol)

5. 3-oxoadipate enol-lactone hydrolase, EC 3.1.1.24
   5-Oxo-4,5-dihydrofuran-2-acetate + H2O -> 3-Oxoadipate + H+  (cytosol)

6. 3-oxoadipate CoA-transferase, EC 2.8.3.6
   3-Oxoadipate + Succinyl-CoA -> 3-Oxoadipyl-CoA + Succinate  (cytosol)

Subsystem: Aromatic Compounds Degradation, B Ketoadipate pathway